C_beijerinckii_791 (DriesClose/Validation-PaRMMoSaHN): phosphopantothenate biosynthesis III (archaebacteria)
Organism: an organism or community that the file does not name
3 reactions and 2 genes.

reaction | equation | compartment | EC | gene rule | PMID
rxn00905_c0: 2-dehydropantoate formaldehyde-lyase (3-methyl-2-oxobutanoate-forming) | Formaldehyde + 3-Methyl-2-oxobutanoate → 2-Dehydropantoate | cytosol | 2.1.2.11 | HFBJIN_13620 | -
rxn00912_c0: 5,10-Methylenetetrahydrofolate:3-methyl-2-oxobutanoate hydroxymethyltransferase | H2O + 5-10-Methylenetetrahydrofolate + 3-Methyl-2-oxobutanoate ⇌ Tetrahydrofolate + 2-Dehydropantoate | cytosol | 2.1.2.11 | HFBJIN_13620 | -
rxn16218_c0: (R)-4-phosphopantoate:beta-alanine ligase (AMP-forming) | ATP + beta-Alanine + (2R)-2-hydroxy-3,3-dimethyl-4-(phosphonatooxy)butanoate → PPi + 2 H+ + AMP + 4-phosphopantothenate | cytosol | 6.3.2.36 | HFBJIN_13615 | -

Genes: HFBJIN_13620, HFBJIN_13615